Path2Models BMID000000142032: Tyrosine metabolism
Organism: Rhodobacter sphaeroides (strain ATCC 17025 / ATH 2.4.3)
12 reactions and 13 genes.
The model assigns no subsystems; reactions are grouped by the KEGG pathway of their KEGG reaction, so a group may be only a fragment of its pathway. Arrows are two-way because the pipeline did not curate directions.

1. Succinate-semialdehyde:NADP+ oxidoreductase, EC 1.2.1.16, 1.2.1.79
   2 H(+) + succinate(2-) + NADPH <=> 4-oxobutanoate + H2O + NADP(+)  (intracellular)
   Genes: Rsph17025_0213 or MetaCyc_GHE1_1543_MONOMER

2. Succinate-semialdehyde:NAD+ oxidoreductase, EC 1.2.1.16, 1.2.1.24
   2 H(+) + NADH(2-) + succinate(2-) <=> 4-oxobutanoate + H2O + NAD(+)  (intracellular)
   Genes: Rsph17025_0213

3. 3,4-dihydroxyphenylethyleneglycol:NAD+ oxidoreductase, EC 1.1.1.1
   3,4-dihydroxyphenylethyleneglycol + NAD(+) <=> H(+) + NADH(2-) + 3,4-dihydroxymandelaldehyde  (intracellular)
   Genes: Rsph17025_1947 or Rsph17025_3061

4. 4-hydroxy-2-oxo-heptandioate succinate semialdehyde-lyase (pyruvate-forming), EC 4.1.2.-, 4.1.2.n4
   4-oxobutanoate + pyruvate <=> 4-hydroxy-2-ketopimelate  (intracellular)
   Genes: Rsph17025_1540

5. L-tyrosine:2-oxoglutarate aminotransferase, EC 2.6.1.1, 2.6.1.5, 2.6.1.57, 2.6.1.9
   2-oxoglutarate + L-tyrosine zwitterion <=> 3-(4-hydroxyphenyl)pyruvate + L-glutamate  (intracellular)
   Genes: Rsph17025_0412 or Rsph17025_2058 or Rsph17025_2213 or Rsph17025_3083 or Rsph17025_0121 or MetaCyc_GHE1_1451_MONOMER

6. L-Tyrosine:oxygen oxidoreductase (deaminating), EC 1.4.3.2
   H(+) + H2O + dioxygen + L-tyrosine zwitterion <=> H(+) + NH4(+) + 3-(4-hydroxyphenyl)pyruvate + hydrogen peroxide  (intracellular)
   Genes: Rsph17025_0121 or Rsph17025_0412 or Rsph17025_2058 or Rsph17025_2213 or Rsph17025_3083

7. L-tyrosine:pyruvate aminotransferase, EC 2.6.1.58
   pyruvate + L-tyrosine zwitterion <=> 3-(4-hydroxyphenyl)pyruvate + L-alanine zwitterion  (intracellular)
   Genes: Rsph17025_0121 or Rsph17025_0412 or Rsph17025_2058 or Rsph17025_2213 or Rsph17025_3083

8. 4-Hydroxyphenylpyruvate:oxygen oxidoreductase (hydroxylating,decarboxylating), EC 1.13.11.27
   CO(2) + homogentisate <=> 3-(4-hydroxyphenyl)pyruvate + dioxygen  (intracellular)

9. Homogentisate:oxygen 1,2-oxidoreductase (decyclizing), EC 1.13.11.5
   H(+) + 4-maleylacetoacetate <=> homogentisate + dioxygen  (intracellular)

10. 3-fumarylpyruvate fumarylhydrolase, EC 3.7.1.-, 3.7.1.20, 3.7.1.5
   H2O + 3-fumarylpyruvate <=> H(+) + pyruvate + fumarate(2-)  (intracellular)
   Genes: Rsph17025_3042

11. 4-fumarylacetoacetate fumarylhydrolase, EC 3.7.1.2
   H2O + 4-fumarylacetoacetate(2-) <=> H(+) + acetoacetate + fumarate(2-)  (intracellular)
   Genes: MetaCyc_GHE1_4368_MONOMER

12. 4-Maleylacetoacetate cis-trans-isomerase, EC 5.2.1.2
   4-maleylacetoacetate <=> 4-fumarylacetoacetate(2-)  (intracellular)

Genes: Rsph17025_0213, MetaCyc_GHE1_1543_MONOMER, Rsph17025_1947, Rsph17025_3061, Rsph17025_0412, Rsph17025_2058, Rsph17025_2213, Rsph17025_3083, Rsph17025_0121, MetaCyc_GHE1_1451_MONOMER, Rsph17025_1540, Rsph17025_3042, MetaCyc_GHE1_4368_MONOMER